Ubiquinone and other terpenoid-quinone biosynthesis in Lactiplantibacillus plantarum
Subsystem of Lactobacillus plantarum strain FlyG20.1.4 (Tjmoutinho/Lactobacillus), a genome-scale metabolic model of Lactiplantibacillus plantarum. It holds 7 reactions and 8 genes.
The model file names no subsystems; reactions are grouped by the subsystem or pathway that their identifiers have in BiGG, VMH, KEGG or MetaCyc, so a group may be only a fragment of its pathway.

reaction | equation | compartment | EC | gene rule | PMID
rxn00527_c: L-Tyrosine:2-oxoglutarate aminotransferase | 2-Oxoglutarate + L-Tyrosine ⇌ L-Glutamate + p-hydroxyphenylpyruvate | cytosol | 2.6.1.1, 2.6.1.5, 2.6.1.57 | (1590_._608_._peg_._1557 or 1590_._608_._peg_._308 or 1590_._608_._peg_._3089 or 1590_._608_._peg_._3090 or 1590_._608_._peg_._572 or 1590_._608_._peg_._574 or 1590_._608_._peg_._883) or 1590_._608_._peg_._3235 | -
rxn03395_c: S-adenosyl-L-methionine:3-(all-trans-octaprenyl)benzene-1,2-diol 2-O-methyltransferase | S-Adenosyl-L-methionine + 2-Octaprenyl-6-hydroxyphenol → S-Adenosyl-homocysteine + H+ + 2-Octaprenyl-6-methoxyphenol | cytosol | 2.1.1.222 | - | -
rxn03397_c | S-Adenosyl-L-methionine + 2-Octaprenyl-6-methoxy-1,4-benzoquinone → S-Adenosyl-homocysteine + H+ + 2-Octaprenyl-3-methyl-6-methoxy-1,4-benzoquinone | cytosol | 2.1.1.201 | - | -
rxn04139_c: 2-Octaprenyl-3-methyl-6-methoxy-1,4-benzoquinone ,NADPH2:oxygen oxidoreductase | NADPH + O2 + H+ + 2-Octaprenyl-3-methyl-6-methoxy-1,4-benzoquinone → H2O + NADP + 2-Octaprenyl-3-methyl-5-hydroxy-6-methoxy-1,4-benzoquinone | cytosol | 1.14.13.- | - | -
rxn11946_c: 3-demethylubiquinone-9 3-o-methyltransferase | S-Adenosyl-L-methionine + 2-Octaprenyl-3-methyl-5-hydroxy-6-methoxy-1,4-benzoquinone → S-Adenosyl-homocysteine + H+ + Ubiquinone-8 | cytosol | 2.1.1.64 | - | -
rxn03893_c: all-trans-octaprenyl-diphosphate:4-hydroxybenzoate 3-octaprenyltransferase | 4-Hydroxybenzoate + Farnesylfarnesylgeraniol → PPi + H+ + 3-Octaprenyl-4-hydroxybenzoate | cytosol | 2.5.1.-, 2.5.1.39 | - | -
rxn03393_c: 3-octaprenyl-4-hydroxybenzoate carboxy-lyase | H+ + 3-Octaprenyl-4-hydroxybenzoate → CO2 + 2-Octaprenylphenol | cytosol | 4.1.1.- | - | -

Genes: 1590_._608_._peg_._1557, 1590_._608_._peg_._308, 1590_._608_._peg_._3089, 1590_._608_._peg_._3090, 1590_._608_._peg_._572, 1590_._608_._peg_._574, 1590_._608_._peg_._883, 1590_._608_._peg_._3235